One subsystem of Andres (Talon-Jost/SynCom), a genome-scale metabolic model of an organism or community that the file does not name: 5 reactions and 1 gene.

1. ethylene oxide hydrolase, EC 3.3.2.10
   H2O + Ethylene oxide → 1,2-Ethanediol  (cytosol)
   Genes: gnl_DSMZ_unitig_0_quiver_consensus_3208315_3209244

2. 14,15-EET hydrolase, EC 3.3.2.10
   H2O + 14,15-EET ⇌ 14,15-DHET  (cytosol)
   Genes: gnl_DSMZ_unitig_0_quiver_consensus_3208315_3209244

3. 11,12-EET hydrolase, EC 3.3.2.10
   H2O + 11,12-EET ⇌ 11,12-DHET  (cytosol)
   Genes: gnl_DSMZ_unitig_0_quiver_consensus_3208315_3209244

4. 8,9-EET hydrolase, EC 3.3.2.10
   H2O + 8,9-EET ⇌ 8,9-DHET  (cytosol)
   Genes: gnl_DSMZ_unitig_0_quiver_consensus_3208315_3209244

5. 5,6-EET hydrolase, EC 3.3.2.10
   H2O + 5,6-EET ⇌ 5,6-DHET  (cytosol)
   Genes: gnl_DSMZ_unitig_0_quiver_consensus_3208315_3209244

Subsystem: poly-hydroxy fatty acids biosynthesis